One subsystem of ah2.chip9.200301_constrained (YahyaFarooqi/AntiGEM), a genome-scale metabolic model of Bacillus subtilis subsp. subtilis str. 168: 4 reactions and 6 genes.
The model file names no subsystems; reactions are grouped by the subsystem or pathway that their identifiers have in BiGG, VMH, KEGG or MetaCyc, so a group may be only a fragment of its pathway.

reaction | equation | compartment | EC | gene rule | PMID
Phosphoribosylformylglycinamidine synthase | ATP + N2-Formyl-N1-(5-phospho-D-ribosyl)glycinamide + L-Glutamine + H2O => ADP + 2-(Formamido)-N1-(5-phospho-D-ribosyl)acetamidine + L-Glutamate + 2 H+ + Phosphate | cytosol | 6.3.5.3 | purL and purQ and purS | -
Phosphoribosylaminoimidazole synthetase | ATP + 2-(Formamido)-N1-(5-phospho-D-ribosyl)acetamidine => ADP + 5-amino-1-(5-phospho-D-ribosyl)imidazole + H+ + Phosphate | cytosol | 6.3.3.1 | purM | -
3  nucleotidase  3  AMP | Adenosine + Phosphate => 3 AMP + H2O | cytosol | 3.1.3.6 | yfkN | -
Uridylate kinase (dUMP) | ADP + DUDP => ATP + DUMP | cytosol | 2.7.4.13, 2.7.4.4, 2.7.4.9 | tmk | -

Genes: purM, purL, purQ, purS, yfkN, tmk

Subsystem: Nucleotides and nucleic acids